SRR9220259.asm1 (Gibbons-Lab/2021_microbiome_course_data): Histidine metabolism
Organism: an organism or community that the file does not name
13 reactions and 14 genes.
The model file names no subsystems; reactions are grouped by the subsystem or pathway that their identifiers have in BiGG, VMH, KEGG or MetaCyc, so a group may be only a fragment of its pathway.

1. Phosphoribosylpyrophosphate synthetase, EC 2.7.6.1
   ATP + Alpha-D-Ribose 5-phosphate <-> AMP + H+ + 5-Phospho-alpha-D-ribose 1-diphosphate  (cytosol)
   Genes: k141_65_10

2. ATP phosphoribosyltransferase, EC 2.4.2.17
   ATP + 5-Phospho-alpha-D-ribose 1-diphosphate -> Diphosphate + 1-(5-Phosphoribosyl)-ATP  (cytosol)
   Genes: k141_169_71

3. Phosphoribosyl-ATP pyrophosphatase, EC 3.6.1.31
   H2O + 1-(5-Phosphoribosyl)-ATP -> H+ + Diphosphate + 1-(5-Phosphoribosyl)-AMP  (cytosol)
   Genes: k141_169_64 or k141_169_70 or k141_220_95

4. Phosphoribosyl-AMP cyclohydrolase, EC 3.5.4.19
   H2O + 1-(5-Phosphoribosyl)-AMP -> 1-(5-Phosphoribosyl)-5-[(5-phosphoribosylamino)methylideneamino]imidazole-4-carboxamide  (cytosol)
   Genes: k141_169_64 or k141_169_70

5. 1-(5-phosphoribosyl)-5-[(5-phosphoribosylamino)methylideneamino)imidazole-4-carboxamide isomerase, EC 5.3.1.16
   1-(5-Phosphoribosyl)-5-[(5-phosphoribosylamino)methylideneamino]imidazole-4-carboxamide <-> 5-[(5-phospho-1-deoxyribulos-1-ylamino)methylideneamino]-1-(5-phosphoribosyl)imidazole-4-carboxamide  (cytosol)
   Genes: k141_169_66

6. Imidazole-glycerol-3-phosphate synthase, EC 2.4.2.-, 4.1.3.-
   L-Glutamine + 5-[(5-phospho-1-deoxyribulos-1-ylamino)methylideneamino]-1-(5-phosphoribosyl)imidazole-4-carboxamide -> 5-Amino-1-(5-Phospho-D-ribosyl)imidazole-4-carboxamide + D-erythro-1-(Imidazol-4-yl)glycerol 3-phosphate + L-Glutamate + H+  (cytosol)
   Genes: k141_169_65 or k141_169_67 or (k141_169_65 and k141_169_67)

7. Imidazoleglycerol-phosphate dehydratase, EC 4.2.1.19
   D-erythro-1-(Imidazol-4-yl)glycerol 3-phosphate -> H2O + 3-(Imidazol-4-yl)-2-oxopropyl phosphate  (cytosol)
   Genes: k141_169_68

8. Histidinol-phosphate transaminase, EC 2.6.1.9
   L-Glutamate + 3-(Imidazol-4-yl)-2-oxopropyl phosphate -> 2-Oxoglutarate + L-Histidinol phosphate  (cytosol)
   Genes: k141_169_69 or k141_174_27 or k141_220_60 or k141_241_4

9. Histidinol-phosphatase, EC 3.1.3.15
   H2O + L-Histidinol phosphate -> L-Histidinol + Phosphate  (cytosol)
   Genes: k141_169_68 or k141_232_12

10. Histidinol dehydrogenase, cytosol, EC 1.1.1.23
   H2O + L-Histidinol + 2 NAD+ -> 3 H+ + L-Histidine + 2 NADH  (cytosol)
   Genes: k141_169_70

11. Histidinol dehydrogenase, EC 1.1.1.23
   H2O + L-Histidinol + 2 NAD+ -> 3 H+ + L-Histidine + 2 NADH  (cytosol)
   Genes: k141_169_70

12. Histidinol dehydrogenase step (Histidinal forming)
   L-Histidinol + NAD+ <-> H+ + L-histidinal + NADH  (cytosol)
   Genes: k141_169_70

13. Histidinol dehydrogenase (histidine forming)
   H2O + L-histidinal + NAD+ -> 2 H+ + L-Histidine + NADH  (cytosol)
   Genes: k141_169_70